A KEGG organism pathway
Organism: Streptomyces sp. WP-1 (Prokaryotes > Bacteria > Actinomycetota > Streptomyces)
The steps and any description are KEGG's general ones. This genome's genes are matched to them by orthology.
Only part of this genome's gene assignments is listed here.

Reactions
(2E)-5-Methylhexa-2,4-dienoyl-CoA => 3-Hydroxy-5-methylhex-4-enoyl-CoA. (2E)-5-Methylhexa-2,4-dienoyl-CoA + H2O <=> 3-Hydroxy-5-methylhex-4-enoyl-CoA (R08093, EC 4.2.1.17). Catalysed by enoyl-CoA hydratase: QHG49_04875, QHG49_11375.
cis-2-Methyl-5-isopropylhexa-2,5-dienoyl-CoA => 3-Hydroxy-2,6-dimethyl-5-methylene-heptanoyl-CoA. cis-2-Methyl-5-isopropylhexa-2,5-dienoyl-CoA + H2O <=> 3-Hydroxy-2,6-dimethyl-5-methylene-heptanoyl-CoA (R06411, EC 4.2.1.17). Catalysed by enoyl-CoA hydratase: QHG49_04875, QHG49_11375.
trans-2-Methyl-5-isopropylhexa-2,5-dienoyl-CoA => 3-Hydroxy-2,6-dimethyl-5-methylene-heptanoyl-CoA. trans-2-Methyl-5-isopropylhexa-2,5-dienoyl-CoA + H2O <=> 3-Hydroxy-2,6-dimethyl-5-methylene-heptanoyl-CoA (R06412, EC 4.2.1.17). Catalysed by enoyl-CoA hydratase: QHG49_04875, QHG49_11375.

The pathway described above: Pinene, camphor and geraniol degradation - Streptomyces sp. WP-1
KEGG pathway strw00907
Class: Metabolism > Metabolism of terpenoids and polyketides
